One subsystem of AA1 (Toepfer-Lab/C7-maize-syncom), a genome-scale metabolic model of an organism or community that the file does not name: 7 reactions and 1 gene.
The model file names no subsystems; reactions are grouped by the subsystem or pathway that their identifiers have in BiGG, VMH, KEGG or MetaCyc, so a group may be only a fragment of its pathway.

1. Fatty acid  CoA ligase  hexadecanoate, EC 6.2.1.3
   ATP + Coenzyme A + Hexadecanoate (n-C16:0) -> AMP + Palmitoyl-CoA (n-C16:0CoA) + Diphosphate  (cytosol)
   Genes: WP_079221766.1

2. Fatty acid  CoA ligase  hexadecenoate
   ATP + Coenzyme A + Hexadecenoate (n-C16:1) -> AMP + Hexadecenoyl-CoA (n-C16:1CoA) + Diphosphate  (cytosol)
   Genes: WP_079221766.1

3. Fatty acid  CoA ligase  octadecanoate, EC 6.2.1.3
   ATP + Coenzyme A + Octadecanoate (n-C18:0) -> AMP + Diphosphate + Stearoyl-CoA (n-C18:0CoA)  (cytosol)
   Genes: WP_079221766.1

4. Fatty acid  CoA ligase  octadecenoate
   ATP + Coenzyme A + Octadecenoate (n-C18:1) -> AMP + Octadecenoyl-CoA (n-C18:1CoA) + Diphosphate  (cytosol)
   Genes: WP_079221766.1

5. Fatty-acid--CoA ligase
   ATP + Coenzyme A + Vaccenic acid -> AMP + Diphosphate + Vaccenyl coenzyme A  (cytosol)
   Genes: WP_079221766.1

6. Linoleic acid:CoA ligase (AMP-forming), EC 6.2.1.3
   ATP + Coenzyme A + Linoleic acid (all cis C18:2) n-6 -> AMP + Linoleic coenzyme A + Diphosphate  (cytosol)
   Genes: WP_079221766.1

7. Fatty-acid--CoA ligase (octanoate), EC 6.2.1.3
   ATP + Coenzyme A + Octanoate (n-C8:0) -> AMP + Octanoyl-CoA (n-C8:0CoA) + Diphosphate  (cytosol)
   Genes: WP_079221766.1

Subsystem: Fatty acid activation